One subsystem of 946_or_mb1_mdr_rdr_dp_mb2_lib_bz_fix (JorgeAEP/JorgeEspejel_MasterThesis), a genome-scale metabolic model of an organism or community that the file does not name: 5 reactions and 6 genes.
The model file names no subsystems; reactions are grouped by the subsystem or pathway that their identifiers have in BiGG, VMH, KEGG or MetaCyc, so a group may be only a fragment of its pathway.

reaction | equation | compartment | EC | gene rule | PMID
Cytochrome-c oxidase (2 protons translocated) periplasm | 2 Ferrocytochrome C [cytosol] + 4 H+ [cytosol] + 0.5 O2 [cytosol] => 2 Ferricytochrome c [cytosol] + H2O [cytosol] + 2 H+ [periplasm] | several | 1.9.3.1 | DJGOON_01620 | -
Cytochrome b Cytochrome c electron transfer | Ferrocytochrome c C42H53FeN8O6S2 + Ferricytochrome c <=> Ferricytochrome b + Ferrocytochrome C | cytosol | - | DJGOON_05382 | -
Cytochrome b Menaquinone oxidoreductase | Menaquinol 8 [cytosol] + 2 Ferricytochrome b [cytosol] => Menaquinone 8 [cytosol] + 2 H+ [periplasm] + 2 Ferrocytochrome c C42H53FeN8O6S2 [cytosol] | several | - | DJGOON_04690 | -
Formate Dehydrogenase (menaquinone-8) (periplasm) 2 protons | Formate [periplasm] + 3 H+ [cytosol] + Menaquinone 8 [cytosol] => CO2 [periplasm] + 2 H+ [periplasm] + Menaquinol 8 [cytosol] | several | 1.2.2.1 | DJGOON_05866 | -
Hydrogenase (menaquinone8: 2 protons) | Hydrogen [cytosol] + 2 H+ [cytosol] + Menaquinone 8 [cytosol] => 2 H+ [extracellular space] + Menaquinol 8 [cytosol] | several | - | DJGOON_01176 and DJGOON_01184 | -

Subsystem: Energy Metabolism